Pentose phosphate pathway in an organism or community that the file does not name
Subsystem of iVcul (maureencarey/paradigm), a genome-scale metabolic model of an organism or community that the file does not name. It holds 11 reactions and 3 genes.
The model file names no subsystems; reactions are grouped by the subsystem or pathway that their identifiers have in BiGG, VMH, KEGG or MetaCyc, so a group may be only a fragment of its pathway.

1. 6-phosphogluconolactonase (PGL), EC 3.1.1.31
   6-phospho-D-glucono-1,5-lactone + H2O → 6-Phospho-D-gluconate + H+  (cytoplasm)
   Rhea 12559, 12558; KEGG R02035; MetaNetX MNXR102539

2. Phosphogluconate dehydrogenase (GND), EC 1.1.1.351, 1.1.1.44
   6-Phospho-D-gluconate + Nicotinamide adenine dinucleotide phosphate → CO2 + Nicotinamide adenine dinucleotide phosphate - reduced + D-Ribulose 5-phosphate  (cytoplasm)
   Rhea 10116, 10119; KEGG R01528; MetaNetX MNXR100389

3. Ribulose 5-phosphate 3-epimerase (RPE), EC 5.1.3.1
   D-Ribulose 5-phosphate → D-Xylulose 5-phosphate  (cytoplasm)
   Genes: VCUG_00130 or VCUG_01545
   Rhea 13679, 13677; KEGG R01529; MetaNetX MNXR104083

4. Transketolase (TKT1), EC 2.2.1.1
   Alpha-D-Ribose 5-phosphate + D-Xylulose 5-phosphate → Glyceraldehyde 3-phosphate + Sedoheptulose 7-phosphate  (cytoplasm)
   MetaNetX MNXR104868

5. Transaldolase (TALA), EC 2.2.1.2
   Glyceraldehyde 3-phosphate + Sedoheptulose 7-phosphate → D-Erythrose 4-phosphate + D-Fructose 6-phosphate  (cytoplasm)
   Genes: VCUG_01289
   Rhea 17053, 17056; KEGG R01827; MetaNetX MNXR104715

6. Transketolase (TKT2), EC 2.2.1.1
   D-Erythrose 4-phosphate + D-Xylulose 5-phosphate → D-Fructose 6-phosphate + Glyceraldehyde 3-phosphate  (cytoplasm)
   Rhea 27626, 27629; KEGG R01830; MetaNetX MNXR104869

7. Transaldolase (TAhc), EC 2.2.1.2
   Glyceraldehyde 3-phosphate + Sedoheptulose 7-phosphate → D-Erythrose 4-phosphate + Beta-D-Fructose 6-phosphate  (cytoplasm)
   Genes: VCUG_01289
   Rhea 17053, 17056; KEGG R01827; MetaNetX MNXR104715

8. Phosphofructokinase (s7p) (PFK_3), EC 2.7.1.11
   ATP + Sedoheptulose 7-phosphate → ADP + H+ + Sedoheptulose 1,7-bisphosphate  (cytoplasm)
   Rhea 31446, 31443; KEGG R01843; MetaNetX MNXR102510

9. Ribulose 5-Phosphate 3-Epimerase (RPEc)
   2 D-Ribulose 5-phosphate → 2 D-Xylulose 5-phosphate  (cytoplasm)

10. Ribose-5-phosphate isomerase (RPI), EC 5.3.1.6
   Alpha-D-Ribose 5-phosphate → D-Ribulose 5-phosphate  (cytoplasm)
   MetaNetX MNXR104084

11. 6-Phosphogluconolactonase (PGLc)
   3 6-phospho-D-glucono-1,5-lactone + 3 H2O → 3 6-Phospho-D-gluconate + 3 H+  (cytoplasm)